Lactobacillus sakei strain Probio65 (Tjmoutinho/Lactobacillus): Transport
Organism: Latilactobacillus sakei
95 reactions and 63 genes.
The model file names no subsystems; reactions are grouped by the subsystem or pathway that their identifiers have in BiGG, VMH, KEGG or MetaCyc, so a group may be only a fragment of its pathway.

1. L-methionine R-oxide transport via ABC system
   H2O [cytosol] + ATP [cytosol] + L-methionine R-oxide [extracellular] -> ADP [cytosol] + Phosphate [cytosol] + H+ [cytosol] + L-methionine R-oxide [cytosol]
   Genes: 1599__SBML_DOT5SBML_DOT__peg_._340 and 1599__SBML_DOT5SBML_DOT__peg_._341

2. Lead (Pb+2) ABC transporter
   H2O [cytosol] + ATP [cytosol] + Pb [cytosol] -> ADP [cytosol] + Phosphate [cytosol] + H+ [cytosol] + Pb [extracellular]
   Genes: 1599__SBML_DOT5SBML_DOT__peg_._1574 or 1599__SBML_DOT5SBML_DOT__peg_._195 or 1599__SBML_DOT5SBML_DOT__peg_._639 or 1599__SBML_DOT5SBML_DOT__peg_._672 or 1599__SBML_DOT5SBML_DOT__peg_._998

3. oligopeptide-transporting ATPase, EC 3.6.3.23, 3.A.1.5.-
   H2O [cytosol] + ATP [cytosol] + L-alanylglycine [extracellular] -> ADP [cytosol] + Phosphate [cytosol] + H+ [cytosol] + L-alanylglycine [cytosol]
   Genes: 1599__SBML_DOT5SBML_DOT__peg_._1860 or 1599__SBML_DOT5SBML_DOT__peg_._1858 or 1599__SBML_DOT5SBML_DOT__peg_._1859 or (1599__SBML_DOT5SBML_DOT__peg_._1696 or 1599__SBML_DOT5SBML_DOT__peg_._1856)

4. Dipeptide transport via ABC system (ala-thr), EC 3.A.1.5.-
   H2O [cytosol] + ATP [cytosol] + ala-L-Thr-L [extracellular] -> ADP [cytosol] + Phosphate [cytosol] + H+ [cytosol] + ala-L-Thr-L [cytosol]
   Genes: 1599__SBML_DOT5SBML_DOT__peg_._1860 or 1599__SBML_DOT5SBML_DOT__peg_._1858 or 1599__SBML_DOT5SBML_DOT__peg_._1859 or (1599__SBML_DOT5SBML_DOT__peg_._1696 or 1599__SBML_DOT5SBML_DOT__peg_._1856)

5. Dipeptide transport via ABC system (ala-glu), EC 3.A.1.5.-
   H2O [cytosol] + ATP [cytosol] + ala-L-glu-L [extracellular] -> ADP [cytosol] + Phosphate [cytosol] + H+ [cytosol] + ala-L-glu-L [cytosol]
   Genes: 1599__SBML_DOT5SBML_DOT__peg_._1860 or 1599__SBML_DOT5SBML_DOT__peg_._1858 or 1599__SBML_DOT5SBML_DOT__peg_._1859 or (1599__SBML_DOT5SBML_DOT__peg_._1696 or 1599__SBML_DOT5SBML_DOT__peg_._1856)

6. salicin transport via PEP:Pyr PTS
   Phosphoenolpyruvate [cytosol] + Salicin [extracellular] <-> Pyruvate [cytosol] + Salicin-6P [cytosol]
   Genes: 1599__SBML_DOT5SBML_DOT__peg_._674

7. D-glucosamine transport via PEP:Pyr PTS
   Phosphoenolpyruvate [cytosol] + GLUM [extracellular] <-> Pyruvate [cytosol] + D-Glucosamine phosphate [cytosol]
   Genes: 1599__SBML_DOT5SBML_DOT__peg_._674

8. D-fructose transport via PEP:Pyr PTS
   Phosphoenolpyruvate [cytosol] + D-Fructose [extracellular] <-> Pyruvate [cytosol] + D-fructose-1-phosphate [cytosol]
   Genes: 1599__SBML_DOT5SBML_DOT__peg_._276 and 1599__SBML_DOT5SBML_DOT__peg_._276 and 1599__SBML_DOT5SBML_DOT__peg_._276 and 1599__SBML_DOT5SBML_DOT__peg_._674

9. mannitol transport via PEP:Pyr PTS
   Phosphoenolpyruvate [cytosol] + D-Mannitol [extracellular] <-> Pyruvate [cytosol] + D-mannitol-1-phosphate [cytosol]
   Genes: 1599__SBML_DOT5SBML_DOT__peg_._674

10. maltose transport via PEP:Pyr PTS
   Phosphoenolpyruvate [cytosol] + Maltose [extracellular] <-> Pyruvate [cytosol] + maltose-6-phosphate [cytosol]
   Genes: 1599__SBML_DOT5SBML_DOT__peg_._674

11. sucrose transport via PEP:Pyr PTS
   Phosphoenolpyruvate [cytosol] + Sucrose [extracellular] <-> Pyruvate [cytosol] + 6-Phosphosucrose [cytosol]
   Genes: 1599__SBML_DOT5SBML_DOT__peg_._1003 and 1599__SBML_DOT5SBML_DOT__peg_._1003 and 1599__SBML_DOT5SBML_DOT__peg_._674

12. Galactitol transport via PEP:Pyr PTS
   Phosphoenolpyruvate [cytosol] + Dulcose [extracellular] <-> Pyruvate [cytosol] + Galactitol 1-phosphate [cytosol]
   Genes: 1599__SBML_DOT5SBML_DOT__peg_._674

13. N-Acetyl-D-glucosamine transport via PEP:Pyr PTS
   Phosphoenolpyruvate [cytosol] + N-Acetyl-D-glucosamine [extracellular] <-> Pyruvate [cytosol] + N-Acetyl-D-glucosamine 6-phosphate [cytosol]
   Genes: 1599__SBML_DOT5SBML_DOT__peg_._1157 and 1599__SBML_DOT5SBML_DOT__peg_._1157 and 1599__SBML_DOT5SBML_DOT__peg_._674

14. arbutin transport via PEP:Pyr PTS
   Phosphoenolpyruvate [cytosol] + Ursin [extracellular] <-> Pyruvate [cytosol] + Arbutin-6P [cytosol]
   Genes: 1599__SBML_DOT5SBML_DOT__peg_._674

15. D-sorbitol transport via PEP:Pyr PTS
   Phosphoenolpyruvate [cytosol] + Sorbitol [extracellular] <-> Pyruvate [cytosol] + Sorbitol 6-phosphate [cytosol]
   Genes: 1599__SBML_DOT5SBML_DOT__peg_._674

16. D-mannose transport via PEP:Pyr PTS
   Phosphoenolpyruvate [cytosol] + D-Mannose [extracellular] <-> Pyruvate [cytosol] + D-mannose-6-phosphate [cytosol]
   Genes: 1599__SBML_DOT5SBML_DOT__peg_._1600 or (1599__SBML_DOT5SBML_DOT__peg_._1598 and 1599__SBML_DOT5SBML_DOT__peg_._1598 and 1599__SBML_DOT5SBML_DOT__peg_._1599 and 1599__SBML_DOT5SBML_DOT__peg_._674)

17. D-glucose transport via PEP:Pyr PTS
   D-Glucose [extracellular] + Phosphoenolpyruvate [cytosol] <-> Pyruvate [cytosol] + D-glucose-6-phosphate [cytosol]
   Genes: 1599__SBML_DOT5SBML_DOT__peg_._674

18. trehalose transport via PEP:Pyr PTS
   Phosphoenolpyruvate [cytosol] + TRHL [extracellular] <-> Pyruvate [cytosol] + Trehalose 6-phosphate [cytosol]
   Genes: 1599__SBML_DOT5SBML_DOT__peg_._423 and 1599__SBML_DOT5SBML_DOT__peg_._423 and 1599__SBML_DOT5SBML_DOT__peg_._674

19. cellobiose transport via PEP:Pyr PTS
   Phosphoenolpyruvate [cytosol] + CELB [extracellular] <-> Pyruvate [cytosol] + cellobiose 6-phoshate [cytosol]
   Genes: ((1599__SBML_DOT5SBML_DOT__peg_._1277 or 1599__SBML_DOT5SBML_DOT__peg_._669 or 1599__SBML_DOT5SBML_DOT__peg_._908) and 1599__SBML_DOT5SBML_DOT__peg_._748) or 1599__SBML_DOT5SBML_DOT__peg_._1504

20. Cadmium-translocating P-type ATPase, EC 3.6.3.3, 3.6.3.46, 3.A.3.-.-
   H2O [cytosol] + ATP [cytosol] + Cd2+ [cytosol] -> ADP [cytosol] + Phosphate [cytosol] + H+ [cytosol] + Cd2+ [extracellular]
   Genes: 1599__SBML_DOT5SBML_DOT__peg_._1574 or 1599__SBML_DOT5SBML_DOT__peg_._195 or 1599__SBML_DOT5SBML_DOT__peg_._639 or 1599__SBML_DOT5SBML_DOT__peg_._672 or 1599__SBML_DOT5SBML_DOT__peg_._998

21. H2Ot5
   H2O [cytosol] -> H2O [extracellular]

22. Na+/glutamate symport
   L-Glutamate [extracellular] + Na+ [extracellular] <-> L-Glutamate [cytosol] + Na+ [cytosol]
   Genes: 1599__SBML_DOT5SBML_DOT__peg_._1597

23. L-arabinose transport via proton symport
   H+ [extracellular] + L-Arabinose [extracellular] <-> H+ [cytosol] + L-Arabinose [cytosol]
   Genes: 1599__SBML_DOT5SBML_DOT__peg_._1072

24. oligopeptide-transporting ATPase, EC 3.6.3.23, 3.A.1.5.-
   H2O [cytosol] + ATP [cytosol] + Cys-Gly [extracellular] -> ADP [cytosol] + Phosphate [cytosol] + H+ [cytosol] + Cys-Gly [cytosol]
   Genes: 1599__SBML_DOT5SBML_DOT__peg_._1860 or 1599__SBML_DOT5SBML_DOT__peg_._1858 or 1599__SBML_DOT5SBML_DOT__peg_._1859 or (1599__SBML_DOT5SBML_DOT__peg_._1696 or 1599__SBML_DOT5SBML_DOT__peg_._1856)

25. D-gluconate transport via proton symport, reversible
   H+ [extracellular] + GLCN [extracellular] <-> H+ [cytosol] + GLCN [cytosol]
   Genes: 1599__SBML_DOT5SBML_DOT__peg_._1432

26. arginine/ornithine antiporter
   L-Arginine [extracellular] + Ornithine [cytosol] <-> L-Arginine [cytosol] + Ornithine [extracellular]
   Genes: 1599__SBML_DOT5SBML_DOT__peg_._1184 or 1599__SBML_DOT5SBML_DOT__peg_._1525 or 1599__SBML_DOT5SBML_DOT__peg_._1527

27. oligopeptide-transporting ATPase, EC 3.6.3.23, 3.A.1.5.-
   H2O [cytosol] + ATP [cytosol] + Gly-Met [extracellular] -> ADP [cytosol] + Phosphate [cytosol] + H+ [cytosol] + Gly-Met [cytosol]
   Genes: 1599__SBML_DOT5SBML_DOT__peg_._1860 or 1599__SBML_DOT5SBML_DOT__peg_._1858 or 1599__SBML_DOT5SBML_DOT__peg_._1859 or (1599__SBML_DOT5SBML_DOT__peg_._1696 or 1599__SBML_DOT5SBML_DOT__peg_._1856)

28. phosphate-transporting ATPase, EC 3.6.3.27, 3.A.1.7.-, 7.3.2.1
   H2O [cytosol] + ATP [cytosol] + Phosphate [extracellular] <-> ADP [cytosol] + 2 Phosphate [cytosol] + H+ [cytosol]
   Genes: (1599__SBML_DOT5SBML_DOT__peg_._1649 or 1599__SBML_DOT5SBML_DOT__peg_._991) and (1599__SBML_DOT5SBML_DOT__peg_._1652 or 1599__SBML_DOT5SBML_DOT__peg_._1653) and 1599__SBML_DOT5SBML_DOT__peg_._1650 and 1599__SBML_DOT5SBML_DOT__peg_._1651

29. nonpolar-amino-acid-transporting ATPase, EC 3.6.3.22
   H2O [cytosol] + ATP [cytosol] + L-Methionine [extracellular] -> ADP [cytosol] + Phosphate [cytosol] + L-Methionine [cytosol] + H+ [cytosol]
   Genes: 1599__SBML_DOT5SBML_DOT__peg_._340 and 1599__SBML_DOT5SBML_DOT__peg_._341

30. Choline ABC transport
   H2O [cytosol] + ATP [cytosol] + Choline sulfate [extracellular] -> ADP [cytosol] + Phosphate [cytosol] + H+ [cytosol] + Choline sulfate [cytosol]
   Genes: 1599__SBML_DOT5SBML_DOT__peg_._1772

31. zinc transport via ABC system, EC 3.A.1.15.-, 7.2.2.s
   H2O [cytosol] + ATP [cytosol] + Zn2+ [extracellular] -> ADP [cytosol] + Phosphate [cytosol] + Zn2+ [cytosol] + H+ [cytosol]
   Genes: 1599__SBML_DOT5SBML_DOT__peg_._1416

32. choline transport via ABC system
   H2O [cytosol] + ATP [cytosol] + Choline [extracellular] -> ADP [cytosol] + Phosphate [cytosol] + H+ [cytosol] + Choline [cytosol]
   Genes: 1599__SBML_DOT5SBML_DOT__peg_._1772

33. oligopeptide-transporting ATPase, EC 3.6.3.23, 3.A.1.5.-
   H2O [cytosol] + ATP [cytosol] + ala-L-asp-L [extracellular] -> ADP [cytosol] + Phosphate [cytosol] + H+ [cytosol] + ala-L-asp-L [cytosol]
   Genes: 1599__SBML_DOT5SBML_DOT__peg_._1860 or 1599__SBML_DOT5SBML_DOT__peg_._1858 or 1599__SBML_DOT5SBML_DOT__peg_._1859 or (1599__SBML_DOT5SBML_DOT__peg_._1696 or 1599__SBML_DOT5SBML_DOT__peg_._1856)

34. Gly-Phe ABC transporters, EC 3.A.1.5.-
   H2O [cytosol] + ATP [cytosol] + Gly-Phe [extracellular] -> ADP [cytosol] + Phosphate [cytosol] + H+ [cytosol] + Gly-Phe [cytosol]
   Genes: 1599__SBML_DOT5SBML_DOT__peg_._1860 or 1599__SBML_DOT5SBML_DOT__peg_._1858 or 1599__SBML_DOT5SBML_DOT__peg_._1859 or (1599__SBML_DOT5SBML_DOT__peg_._1696 or 1599__SBML_DOT5SBML_DOT__peg_._1856)

35. SERt2, EC 2.A.42.-.-
   L-Serine [extracellular] + H+ [extracellular] <-> L-Serine [cytosol] + H+ [cytosol]
   Genes: 1599__SBML_DOT5SBML_DOT__peg_._1244

36. D-xylose transport in via proton symport
   H+ [extracellular] + Xylose [extracellular] <-> H+ [cytosol] + Xylose [cytosol]
   Genes: 1599__SBML_DOT5SBML_DOT__peg_._1072

37. D-methionine transport via ABC system, EC 7.4.2.j
   H2O [cytosol] + ATP [cytosol] + D-Methionine [extracellular] -> ADP [cytosol] + Phosphate [cytosol] + H+ [cytosol] + D-Methionine [cytosol]
   Genes: 1599__SBML_DOT5SBML_DOT__peg_._340 and 1599__SBML_DOT5SBML_DOT__peg_._341

38. Butyro-betaine ABC transport
   H2O [cytosol] + ATP [cytosol] + Butyro-betaine [extracellular] -> ADP [cytosol] + Phosphate [cytosol] + H+ [cytosol] + Butyro-betaine [cytosol]
   Genes: (1599__SBML_DOT5SBML_DOT__peg_._1080 or 1599__SBML_DOT5SBML_DOT__peg_._911) and (1599__SBML_DOT5SBML_DOT__peg_._1080 or 1599__SBML_DOT5SBML_DOT__peg_._912) and 1599__SBML_DOT5SBML_DOT__peg_._913

39. Gly-Cys ABC transporters, EC 3.A.1.5.-
   H2O [cytosol] + ATP [cytosol] + Gly-Cys [extracellular] -> ADP [cytosol] + Phosphate [cytosol] + H+ [cytosol] + Gly-Cys [cytosol]
   Genes: 1599__SBML_DOT5SBML_DOT__peg_._1860 or 1599__SBML_DOT5SBML_DOT__peg_._1858 or 1599__SBML_DOT5SBML_DOT__peg_._1859 or (1599__SBML_DOT5SBML_DOT__peg_._1696 or 1599__SBML_DOT5SBML_DOT__peg_._1856)

40. Xanthine ion-coupled transport, EC 2.A.40.-.-
   H+ [extracellular] + XAN [extracellular] <-> H+ [cytosol] + XAN [cytosol]
   Genes: 1599__SBML_DOT5SBML_DOT__peg_._1111

41. oligopeptide-transporting ATPase, EC 3.6.3.23, 3.A.1.5.-
   H2O [cytosol] + ATP [cytosol] + Gly-Gln [extracellular] -> ADP [cytosol] + Phosphate [cytosol] + H+ [cytosol] + Gly-Gln [cytosol]
   Genes: 1599__SBML_DOT5SBML_DOT__peg_._1860 or 1599__SBML_DOT5SBML_DOT__peg_._1858 or 1599__SBML_DOT5SBML_DOT__peg_._1859 or (1599__SBML_DOT5SBML_DOT__peg_._1696 or 1599__SBML_DOT5SBML_DOT__peg_._1856)

42. allantoin transport in via proton symport
   H+ [extracellular] + Allantoin [extracellular] <-> H+ [cytosol] + Allantoin [cytosol]
   Genes: 1599__SBML_DOT5SBML_DOT__peg_._433

43. D-galactose transport in via proton symport
   H+ [extracellular] + Galactose [extracellular] <-> H+ [cytosol] + Galactose [cytosol]
   Genes: 1599__SBML_DOT5SBML_DOT__peg_._1072

44. cytosine transport in via proton symport
   H+ [extracellular] + Cytosine [extracellular] <-> H+ [cytosol] + Cytosine [cytosol]
   Genes: 1599__SBML_DOT5SBML_DOT__peg_._433

45. Thiamine transporter
   H+ [extracellular] + Thiamin [extracellular] <-> H+ [cytosol] + Thiamin [cytosol]
   Genes: 1599__SBML_DOT5SBML_DOT__peg_._433

46. L-lysine reversible transport via proton symport
   L-Lysine [extracellular] + H+ [extracellular] <-> L-Lysine [cytosol] + H+ [cytosol]
   Genes: 1599__SBML_DOT5SBML_DOT__peg_._1028

47. Glycine betaine transport via ABC system, EC 3.A.1.12.-
   H2O [cytosol] + ATP [cytosol] + BET [extracellular] -> ADP [cytosol] + Phosphate [cytosol] + H+ [cytosol] + BET [cytosol]
   Genes: ((1599__SBML_DOT5SBML_DOT__peg_._1080 or 1599__SBML_DOT5SBML_DOT__peg_._911) and (1599__SBML_DOT5SBML_DOT__peg_._1080 or 1599__SBML_DOT5SBML_DOT__peg_._912) and 1599__SBML_DOT5SBML_DOT__peg_._913) or 1599__SBML_DOT5SBML_DOT__peg_._913

48. Gly-Try ABC transporters, EC 3.A.1.5.-
   H2O [cytosol] + ATP [cytosol] + Gly-Tyr [extracellular] -> ADP [cytosol] + Phosphate [cytosol] + H+ [cytosol] + Gly-Tyr [cytosol]
   Genes: 1599__SBML_DOT5SBML_DOT__peg_._1860 or 1599__SBML_DOT5SBML_DOT__peg_._1858 or 1599__SBML_DOT5SBML_DOT__peg_._1859 or (1599__SBML_DOT5SBML_DOT__peg_._1696 or 1599__SBML_DOT5SBML_DOT__peg_._1856)

49. ATP phosphohydrolase (ferric-ion-transporting), EC 3.6.3.30, 7.2.2.e
   H2O [cytosol] + ATP [cytosol] + fe3 [extracellular] -> ADP [cytosol] + Phosphate [cytosol] + H+ [cytosol] + fe3 [cytosol]

50. Proton sodium antiport
   H+ [cytosol] + Na+ [extracellular] <-> H+ [extracellular] + Na+ [cytosol]
   Genes: 1599__SBML_DOT5SBML_DOT__peg_._920 or 1599__SBML_DOT5SBML_DOT__peg_._549 or 1599__SBML_DOT5SBML_DOT__peg_._549

51. manganese transport in via proton symport, EC 2.A.55.-.-
   Mn2+ [extracellular] + H+ [extracellular] -> Mn2+ [cytosol] + H+ [cytosol]
   Genes: 1599__SBML_DOT5SBML_DOT__peg_._1384 or 1599__SBML_DOT5SBML_DOT__peg_._916

52. cobalt transport in/out via permease (no H+)
   Co2+ [cytosol] <-> Co2+ [extracellular]
   Genes: 1599__SBML_DOT5SBML_DOT__peg_._1134 or 1599__SBML_DOT5SBML_DOT__peg_._1625

53. arsenobetaine transport in via ABC system
   H2O [cytosol] + ATP [cytosol] + ARSENOBETAINE [extracellular] -> ADP [cytosol] + Phosphate [cytosol] + H+ [cytosol] + ARSENOBETAINE [cytosol]
   Genes: (1599__SBML_DOT5SBML_DOT__peg_._1080 or 1599__SBML_DOT5SBML_DOT__peg_._911) and (1599__SBML_DOT5SBML_DOT__peg_._1080 or 1599__SBML_DOT5SBML_DOT__peg_._912) and 1599__SBML_DOT5SBML_DOT__peg_._913

54. L-methionine S-oxide transport via ABC system
   H2O [cytosol] + ATP [cytosol] + L-Methionine S-oxide [extracellular] -> ADP [cytosol] + Phosphate [cytosol] + H+ [cytosol] + L-Methionine S-oxide [cytosol]
   Genes: 1599__SBML_DOT5SBML_DOT__peg_._340 and 1599__SBML_DOT5SBML_DOT__peg_._341

55. Mercury (Hg+2) ABC transporter
   H2O [cytosol] + ATP [cytosol] + Hg2+ [cytosol] -> ADP [cytosol] + Phosphate [cytosol] + H+ [cytosol] + Hg2+ [extracellular]
   Genes: 1599__SBML_DOT5SBML_DOT__peg_._1574 or 1599__SBML_DOT5SBML_DOT__peg_._195 or 1599__SBML_DOT5SBML_DOT__peg_._639 or 1599__SBML_DOT5SBML_DOT__peg_._672 or 1599__SBML_DOT5SBML_DOT__peg_._998

56. oligopeptide-transporting ATPase, EC 3.6.3.23, 3.A.1.5.-
   H2O [cytosol] + ATP [cytosol] + Ala-Leu [extracellular] -> ADP [cytosol] + Phosphate [cytosol] + H+ [cytosol] + Ala-Leu [cytosol]
   Genes: 1599__SBML_DOT5SBML_DOT__peg_._1860 or 1599__SBML_DOT5SBML_DOT__peg_._1858 or 1599__SBML_DOT5SBML_DOT__peg_._1859 or (1599__SBML_DOT5SBML_DOT__peg_._1696 or 1599__SBML_DOT5SBML_DOT__peg_._1856)

57. oligopeptide-transporting ATPase, EC 3.6.3.23
   H2O [cytosol] + ATP [cytosol] + gly-asp-L [extracellular] -> ADP [cytosol] + Phosphate [cytosol] + H+ [cytosol] + gly-asp-L [cytosol]
   Genes: 1599__SBML_DOT5SBML_DOT__peg_._1860 or 1599__SBML_DOT5SBML_DOT__peg_._1858 or 1599__SBML_DOT5SBML_DOT__peg_._1859 or (1599__SBML_DOT5SBML_DOT__peg_._1696 or 1599__SBML_DOT5SBML_DOT__peg_._1856)

58. monosaccharide-transporting ATPase, EC 3.6.3.17
   H2O [cytosol] + ATP [cytosol] + D-Ribose [extracellular] -> ADP [cytosol] + Phosphate [cytosol] + H+ [cytosol] + D-Ribose [cytosol]
   Genes: 1599__SBML_DOT5SBML_DOT__peg_._1298

59. Hypoxanthine ion-coupled transport
   H+ [extracellular] + HYXN [extracellular] <-> H+ [cytosol] + HYXN [cytosol]
   Genes: 1599__SBML_DOT5SBML_DOT__peg_._1162 or 1599__SBML_DOT5SBML_DOT__peg_._1176 or 1599__SBML_DOT5SBML_DOT__peg_._885

60. Crotono-betaine ABC transport
   H2O [cytosol] + ATP [cytosol] + crotonobetaine [extracellular] -> ADP [cytosol] + Phosphate [cytosol] + H+ [cytosol] + crotonobetaine [cytosol]
   Genes: (1599__SBML_DOT5SBML_DOT__peg_._1080 or 1599__SBML_DOT5SBML_DOT__peg_._911) and (1599__SBML_DOT5SBML_DOT__peg_._1080 or 1599__SBML_DOT5SBML_DOT__peg_._912) and 1599__SBML_DOT5SBML_DOT__peg_._913

61. Dipeptide transport via ABC system (gly-pro-L), EC 3.A.1.5.-
   H2O [cytosol] + ATP [cytosol] + gly-pro-L [extracellular] -> ADP [cytosol] + Phosphate [cytosol] + H+ [cytosol] + gly-pro-L [cytosol]
   Genes: 1599__SBML_DOT5SBML_DOT__peg_._1860 or 1599__SBML_DOT5SBML_DOT__peg_._1858 or 1599__SBML_DOT5SBML_DOT__peg_._1859 or (1599__SBML_DOT5SBML_DOT__peg_._1696 or 1599__SBML_DOT5SBML_DOT__peg_._1856)

62. Gly-Leu ABC transporters, EC 3.A.1.5.-
   H2O [cytosol] + ATP [cytosol] + Gly-Leu [extracellular] -> ADP [cytosol] + Phosphate [cytosol] + H+ [cytosol] + Gly-Leu [cytosol]
   Genes: 1599__SBML_DOT5SBML_DOT__peg_._1860 or 1599__SBML_DOT5SBML_DOT__peg_._1858 or 1599__SBML_DOT5SBML_DOT__peg_._1859 or (1599__SBML_DOT5SBML_DOT__peg_._1696 or 1599__SBML_DOT5SBML_DOT__peg_._1856)

63. Biotin ABC transporter
   H2O [cytosol] + ATP [cytosol] + BIOT [extracellular] -> ADP [cytosol] + Phosphate [cytosol] + H+ [cytosol] + BIOT [cytosol]
   Genes: 1599__SBML_DOT5SBML_DOT__peg_._49

64. ABC-type manganese permease complex, EC 3.6.3.35, 3.A.1.15.-, 7.2.2.c
   H2O [cytosol] + ATP [cytosol] + Mn2+ [extracellular] -> ADP [cytosol] + Phosphate [cytosol] + Mn2+ [cytosol] + H+ [cytosol]
   Genes: 1599__SBML_DOT5SBML_DOT__peg_._1270 and 1599__SBML_DOT5SBML_DOT__peg_._1271 and 1599__SBML_DOT5SBML_DOT__peg_._1272

65. O2 transport via diffusion
   O2 [extracellular] <-> O2 [cytosol]

66. Dipeptide transport via ABC system (gly-glu)
   H2O [cytosol] + ATP [cytosol] + gly-glu-L [extracellular] -> ADP [cytosol] + Phosphate [cytosol] + H+ [cytosol] + gly-glu-L [cytosol]
   Genes: 1599__SBML_DOT5SBML_DOT__peg_._1860 or 1599__SBML_DOT5SBML_DOT__peg_._1858 or 1599__SBML_DOT5SBML_DOT__peg_._1859 or (1599__SBML_DOT5SBML_DOT__peg_._1696 or 1599__SBML_DOT5SBML_DOT__peg_._1856)

67. oligopeptide-transporting ATPase, EC 3.6.3.23, 3.A.1.5.-
   H2O [cytosol] + ATP [cytosol] + Ala-Gln [extracellular] -> ADP [cytosol] + Phosphate [cytosol] + H+ [cytosol] + Ala-Gln [cytosol]
   Genes: 1599__SBML_DOT5SBML_DOT__peg_._1860 or 1599__SBML_DOT5SBML_DOT__peg_._1858 or 1599__SBML_DOT5SBML_DOT__peg_._1859 or (1599__SBML_DOT5SBML_DOT__peg_._1696 or 1599__SBML_DOT5SBML_DOT__peg_._1856)

68. Uracil permease, EC 2.A.40.-.-
   H+ [extracellular] + Uracil [extracellular] <-> H+ [cytosol] + Uracil [cytosol]
   Genes: 1599__SBML_DOT5SBML_DOT__peg_._433 or 1599__SBML_DOT5SBML_DOT__peg_._177

69. Dipeptide transport via ABC system (met-ala), EC 3.A.1.5.-
   H2O [cytosol] + ATP [cytosol] + met-L-ala-L [extracellular] -> ADP [cytosol] + Phosphate [cytosol] + H+ [cytosol] + met-L-ala-L [cytosol]
   Genes: 1599__SBML_DOT5SBML_DOT__peg_._1860 or 1599__SBML_DOT5SBML_DOT__peg_._1858 or 1599__SBML_DOT5SBML_DOT__peg_._1859 or (1599__SBML_DOT5SBML_DOT__peg_._1696 or 1599__SBML_DOT5SBML_DOT__peg_._1856)

70. Dipeptide transport via ABC system (gly-asn), EC 3.A.1.5.-
   H2O [cytosol] + ATP [cytosol] + gly-asn-L [extracellular] -> ADP [cytosol] + Phosphate [cytosol] + H+ [cytosol] + gly-asn-L [cytosol]
   Genes: 1599__SBML_DOT5SBML_DOT__peg_._1860 or 1599__SBML_DOT5SBML_DOT__peg_._1858 or 1599__SBML_DOT5SBML_DOT__peg_._1859 or (1599__SBML_DOT5SBML_DOT__peg_._1696 or 1599__SBML_DOT5SBML_DOT__peg_._1856)

71. Potassium uptake, EC 1.A.1.-.-
   K+ [extracellular] <-> K+ [cytosol]
   Genes: 1599__SBML_DOT5SBML_DOT__peg_._1562

72. oligopeptide-transporting ATPase, EC 3.6.3.23, 3.A.1.5.-
   H2O [cytosol] + ATP [cytosol] + Ala-His [extracellular] -> ADP [cytosol] + Phosphate [cytosol] + H+ [cytosol] + Ala-His [cytosol]
   Genes: 1599__SBML_DOT5SBML_DOT__peg_._1860 or 1599__SBML_DOT5SBML_DOT__peg_._1858 or 1599__SBML_DOT5SBML_DOT__peg_._1859 or (1599__SBML_DOT5SBML_DOT__peg_._1696 or 1599__SBML_DOT5SBML_DOT__peg_._1856)

73. CO2 transporter via diffusion
   CO2 [extracellular] <-> CO2 [cytosol]

74. riboflavin transport in via proton symport
   H+ [extracellular] + Riboflavin [extracellular] -> H+ [cytosol] + Riboflavin [cytosol]

75. chlorideion transport out via diffusion
   Cl- [extracellular] -> Cl- [cytosol]

76. Heme transport via ABC system
   H2O [cytosol] + ATP [cytosol] + Heme [extracellular] -> ADP [cytosol] + Phosphate [cytosol] + Heme [cytosol] + H+ [cytosol]

77. L-tryptophan transport in via proton symport, EC 2.A.3.1.-
   L-Tryptophan [extracellular] + H+ [extracellular] -> L-Tryptophan [cytosol] + H+ [cytosol]

78. sulfate transport in via proton symport, EC 2.A.53.-.-
   Sulfate [extracellular] + H+ [extracellular] -> Sulfate [cytosol] + H+ [cytosol]

79. Menaquinone transport
   Menaquinone 7 [extracellular] -> Menaquinone 7 [cytosol]

80. putrescine transport via ABC system, EC 3.6.3.31
   H2O [cytosol] + ATP [cytosol] + Putrescine [extracellular] -> ADP [cytosol] + Phosphate [cytosol] + H+ [cytosol] + Putrescine [cytosol]

81. calcium transport in/out via proton antiporter, EC 2.A.19.-.-
   Ca2+ [extracellular] + H+ [cytosol] -> Ca2+ [cytosol] + H+ [extracellular]

82. Octadecanoate transport via proton symport
   H+ [extracellular] + ocdca [extracellular] -> H+ [cytosol] + ocdca [cytosol]

83. folate transport via proton simport
   H+ [extracellular] + Folate [extracellular] -> H+ [cytosol] + Folate [cytosol]

84. CoA transporter
   CoA [extracellular] -> CoA [cytosol]

85. M-diaminopimelic acid ABC transport, EC 7.4.2.-
   H2O [cytosol] + ATP [cytosol] + meso-2,6-Diaminopimelate [extracellular] -> ADP [cytosol] + Phosphate [cytosol] + H+ [cytosol] + meso-2,6-Diaminopimelate [cytosol]

86. spermidine transport via ABC system, EC 3.6.3.31
   H2O [cytosol] + ATP [cytosol] + Spermidine [extracellular] -> ADP [cytosol] + Phosphate [cytosol] + H+ [cytosol] + Spermidine [cytosol]

87. nonpolar-amino-acid-transporting ATPase, EC 3.6.3.22
   H2O [cytosol] + ATP [cytosol] + L-Isoleucine [extracellular] -> ADP [cytosol] + Phosphate [cytosol] + H+ [cytosol] + L-Isoleucine [cytosol]

88. ATP phosphohydrolase (polar-amino-acid-importing), EC 3.6.3.21, 3.A.1.3.-
   H2O [cytosol] + ATP [cytosol] + L-Arginine [extracellular] -> ADP [cytosol] + Phosphate [cytosol] + L-Arginine [cytosol] + H+ [cytosol]

89. NADH dehydrogenase (demethylmenaquinone-8 & 2.8 protons), EC 1.6.5.3
   NAD [cytosol] + 2.8 H+ [extracellular] + 2-Demethylmenaquinol 8 [cytosol] -> NADH [cytosol] + 3.8 H+ [cytosol] + 2-Demethylmenaquinone 8 [cytosol]

90. NADP transporter
   NADP [extracellular] -> NADP [cytosol]

91. nonpolar-amino-acid-transporting ATPase, EC 3.6.3.22
   H2O [cytosol] + ATP [cytosol] + L-Valine [extracellular] -> ADP [cytosol] + Phosphate [cytosol] + H+ [cytosol] + L-Valine [cytosol]

92. Copper transport via ABC system
   H2O [cytosol] + ATP [cytosol] + Cu2+ [extracellular] -> ADP [cytosol] + Phosphate [cytosol] + Cu2+ [cytosol] + H+ [cytosol]
   Genes: 1599__SBML_DOT5SBML_DOT__peg_._1574 or 1599__SBML_DOT5SBML_DOT__peg_._195 or 1599__SBML_DOT5SBML_DOT__peg_._639 or 1599__SBML_DOT5SBML_DOT__peg_._672 or 1599__SBML_DOT5SBML_DOT__peg_._998

93. Copper-transporting ATPase, EC 3.6.3.-, 3.6.3.4, 3.A.3.-.-
   H2O [cytosol] + ATP [cytosol] + Cu2+ [cytosol] -> ADP [cytosol] + Phosphate [cytosol] + Cu2+ [extracellular] + H+ [cytosol]
   Genes: 1599__SBML_DOT5SBML_DOT__peg_._1574 or 1599__SBML_DOT5SBML_DOT__peg_._195 or 1599__SBML_DOT5SBML_DOT__peg_._639 or 1599__SBML_DOT5SBML_DOT__peg_._672 or 1599__SBML_DOT5SBML_DOT__peg_._998

94. Mg2+-importing ATPase, EC 3.6.3.2, 7.2.2.m
   H2O [cytosol] + ATP [cytosol] + Mg [extracellular] -> ADP [cytosol] + Phosphate [cytosol] + H+ [cytosol] + Mg [cytosol]

95. magnesium transport in/out via permease (no H+), EC 1.A.35.-.-
   Mg [cytosol] <-> Mg [extracellular]
   Genes: 1599__SBML_DOT5SBML_DOT__peg_._1134 or 1599__SBML_DOT5SBML_DOT__peg_._1625